One subsystem of AGORA 1.03 Roseburia inulinivorans DSM 16841, a genome-scale metabolic model of Roseburia inulinivorans DSM 16841: 28 reactions and 15 genes.

- 2 Cob(I)alamin + proton + Nicotinamide adenine dinucleotide ⇌ 2 Cob(II)alamin + Nicotinamide adenine dinucleotide - reduced in the cytosol. NADH cobIIalamin oxidoreductase, encoded by 622312.4.peg.1542.
- S-Adenosyl-L-methionine + Precorrin 3B → S-Adenosyl-L-homocysteine + 3 proton + Precorrin 4 in the cytosol. precorrin-3B C17-methyltransferase (EC 2.1.1.131), encoded by 622312.4.peg.1654.
- S-Adenosyl-L-methionine + Precorrin 4 → S-Adenosyl-L-homocysteine + proton + Precorrin 5 in the cytosol. precorrin-4 C11-methyltransferase (EC 2.1.1.133), encoded by 622312.4.peg.1656.
- proton + Nicotinamide adenine dinucleotide phosphate - reduced + Precorrin 6A → Nicotinamide adenine dinucleotide phosphate + Precorrin 6B in the cytosol. precorrin-6A reductase (EC 1.3.1.54), encoded by 622312.4.peg.1653.
- proton + Precorrin 8 → Hydrogenobyrinate in the cytosol. precorrin-8X methylmutase (EC 5.4.99.61), encoded by 622312.4.peg.1658.
- 2 ATP + 2 L-glutamine + Water + Hydrogenobyrinate → 2 ADP + 2 L-glutamate(1-) + proton + Hydrogenobyrinate a,c diamide + Diphosphate in the cytosol. Hydrogenobyrinate  <=> Hydrogenobyrinate a,c diamide, encoded by 622312.4.peg.1650 and 622312.4.peg.1651.
- N1-(5-Phospho-alpha-D-ribosyl)-5,6-dimethylbenzimidazole + Water → hydrogenphosphate + N1-(alpha-D-ribosyl)-5,6-dimethylbenzimidazole in the cytosol. alpha-ribazole 5-phosphate phosphatase (EC 3.1.3.73), no gene assigned.
- Adenosine-GDP-cobinamide + N1-(alpha-D-ribosyl)-5,6-dimethylbenzimidazole → Adenosylcobalamin + GMP + proton in the cytosol. Adenosylcobalamin 5-phosphate synthase (EC 2.7.8.26), encoded by 622312.4.peg.1663.
- proton + L-Threonine O-3-phosphate → D-1-Aminopropan-2-ol O-phosphate + carbon dioxide in the cytosol. threonine-phosphate decarboxylase, encoded by 622312.4.peg.1659 or 622312.4.peg.828.
- adenosyl-cobyric acid + D-1-Aminopropan-2-ol O-phosphate + ATP → Adenosyl cobinamide phosphate + ADP + proton + hydrogenphosphate in the cytosol. adenosylcobinamide-phosphate synthase (EC 6.3.1.10), encoded by 622312.4.peg.1660.
- Adenosyl cobinamide phosphate + GTP + proton → Adenosine-GDP-cobinamide + Diphosphate in the cytosol. Adenosyl cobinamide phosphate guanyltransferase (EC 2.7.7.62), encoded by 622312.4.peg.1664.
- 2 S-Adenosyl-L-methionine + Uroporphyrinogen III → 2 S-Adenosyl-L-homocysteine + dihydrosirohydrochlorin + proton in the cytosol. uroporphyrinogen methyltransferase (EC 2.1.1.107), no gene assigned.
- dihydrosirohydrochlorin + Nicotinamide adenine dinucleotide → proton + Nicotinamide adenine dinucleotide - reduced + sirohydrochlorin in the cytosol. sirohydrochlorin dehydrogenase (NAD) (EC 1.3.1.76), no gene assigned.
- Co2+ + sirohydrochlorin → cobalt-precorrin 2 + proton in the cytosol. sirohydrochlorin cobaltochelatase, irreversible, encoded by 622312.4.peg.1648.
- S-Adenosyl-L-methionine + cobalt-precorrin 2 → S-Adenosyl-L-homocysteine + cobalt-precorrin 3 + proton in the cytosol. precorrin-2 C20-methyltransferase (EC 2.1.1.151), encoded by 622312.4.peg.1648 or 622312.4.peg.1664.
- S-Adenosyl-L-methionine + cobalt-precorrin 3 → S-Adenosyl-L-homocysteine + cobalt-precorrin 4 in the cytosol. precorrin-3B C17-methyltransferase (EC 2.1.1.131), encoded by 622312.4.peg.1654.
- S-Adenosyl-L-methionine + cobalt-precorrin 4 → S-Adenosyl-L-homocysteine + cobalt-precorrin 5 + proton in the cytosol. precorrin-4 C11-methyltransferase (EC 2.1.1.133), encoded by 622312.4.peg.1656.
- S-Adenosyl-L-methionine + cobalt-precorrin 5 + Water → acetaldehyde + S-Adenosyl-L-homocysteine + cobalt-precorrin 6 + proton in the cytosol. precorrin-5 C1-methyltransferase (EC 2.1.1.-), encoded by 622312.4.peg.1657.
- cobalt-precorrin 6 + proton + Nicotinamide adenine dinucleotide phosphate - reduced → cobalt-dihydro-precorrin 6 + Nicotinamide adenine dinucleotide phosphate in the cytosol. precorrin-6A reductase (EC 1.3.1.54), encoded by 622312.4.peg.1653.
- 2 S-Adenosyl-L-methionine + cobalt-dihydro-precorrin 6 → 2 S-Adenosyl-L-homocysteine + carbon dioxide + cobalt-precorrin 8 + proton in the cytosol. precorrin-6Y C5,15-methyltransferase (decarboxylating) (EC 2.1.1.132), encoded by 622312.4.peg.1653.
- cobalt-precorrin 8 ⇌ Cobyrinate in the cytosol. precorrin-8X methylmutase (EC 5.4.99.60), encoded by 622312.4.peg.1658.
- 2 ATP + Cobyrinate + 2 L-glutamine + Water → 2 ADP + Cob(II)yrinate a,c diamide + 2 L-glutamate(1-) + proton + Diphosphate in the cytosol. Cob(II)yrinate a,c-diamide synthase (glutamine-hydrolysing), encoded by 622312.4.peg.1650 and 622312.4.peg.1651.
- 2 Cob(II)yrinate a,c diamide + Nicotinamide adenine dinucleotide - reduced → 2 Cob(I)yrinate a,c diamide + proton + Nicotinamide adenine dinucleotide in the cytosol. cob(II)yrinic acid a,c-diamide reductase, encoded by 622312.4.peg.1650 or 622312.4.peg.1651.
- ATP + Cob(I)yrinate a,c diamide + proton → Adenosyl cobyrinate diamide + triphosphate(5-) in the cytosol. cob(I)yrinic acid a,c-diamide adenosyltransferase (EC 2.5.1.17), encoded by 622312.4.peg.1650 or 622312.4.peg.1651.
- Adenosyl cobyrinate diamide + 4 ATP + 4 L-glutamine + 4 Water → adenosyl-cobyric acid + 4 ADP + 4 L-glutamate(1-) + 4 proton + 4 hydrogenphosphate in the cytosol. adenosylcobyric acid synthase (glutamine-hydrolysing) (EC 6.3.5.10), encoded by 622312.4.peg.1667.
- adenosyl-cobyric acid + 1-Aminopropan-2-ol + ATP → Adenosyl cobinamide + ADP + proton + hydrogenphosphate in the cytosol. adenosylcobinamide-phosphate synthase (EC 6.3.1.10), encoded by 622312.4.peg.1660.
- Adenosyl cobinamide + ATP → Adenosyl cobinamide phosphate + ADP + proton in the cytosol. Adenosyl cobinamide kinase (EC 2.7.1.156), encoded by 622312.4.peg.1664.
- Adenosyl cobinamide + GTP → Adenosyl cobinamide phosphate + GDP + proton in the cytosol. Adenosyl cobinamide kinase (GTP), encoded by 622312.4.peg.1664.

Subsystem: Vitamin B12 metabolism